Path2Models BMID000000142713: genome-scale metabolic model of Candidatus Tremblaya princeps PCVAL
Generated automatically from KEGG and MetaCyc with the SuBliMinaL Toolbox for the Path2Models project (PMID 24180668). The file also holds 154 placeholder transport steps without genes, one for each metabolite, which are not listed.

The model has 64 reactions, 272 metabolites and 39 genes. Metabolites by compartment: intracellular 131, extracellular 108, biomass 33.
The model assigns no subsystems; reactions are grouped by the KEGG pathway of their KEGG reaction, so a group may be only a fragment of its pathway. Arrows are two-way because the pipeline did not curate directions.

Subsystems (reactions, genes):
- Valine, leucine and isoleucine biosynthesis: 16, 7
- Phenylalanine, tyrosine and tryptophan biosynthesis: 9, 7
- Cysteine and methionine metabolism: 7, 3
- Glycine, serine and threonine metabolism: 6, 5
- Histidine metabolism: 6, 6
- Purine metabolism: 5, 8
- Lysine biosynthesis: 5, 4
- Pyrimidine metabolism: 4, 7
- C5-Branched dibasic acid metabolism: 4, 4
- Pyruvate metabolism: 4, 3
- Reactions with no subsystem: 4, 4
- One carbon pool by folate: 4, 2
- Pantothenate and CoA biosynthesis: 3, 3
- Pentose phosphate pathway: 2, 2
- Citrate cycle (TCA cycle): 2, 2
- Carbon fixation in photosynthetic organisms: 2, 1
- Carbon fixation pathways in prokaryotes: 2, 2
- Butanoate metabolism: 1, 1
- Glyoxylate and dicarboxylate metabolism: 1, 1
- Methane metabolism: 1, 1
- Glycolysis / Gluconeogenesis: 1, 1
- Alanine, aspartate and glutamate metabolism: 1, 1
- Arginine and proline metabolism: 1, 1

Biomass reaction BIOMASS_REACTION: glycine + L-tyrosine zwitterion + L-aspartate(1-) + L-lysinium(1+) + L-threonine zwitterion + L-isoleucine zwitterion + L-leucine zwitterion + L-valine zwitterion + L-argininium(1+) + L-asparagine zwitterion + glutamate(1-) + L-glutamine zwitterion + L-proline + L-histidine zwitterion + L-alanine zwitterion + L-serine + L-cysteine zwitterion + L-methionine zwitterion + L-phenylalanine + L-tryptophan zwitterion + AMP + GMP(3-) + CMP + UMP(2-) + dAMP + dGMP(2-) + dCMP(2-) + dTMP + glycogen + ATP => ADP + phosphate + biomass